AGORA2 Ruminococcaceae nov ERR1022452: Glycine, serine, alanine, and threonine metabolism
Organism: Ruminococcaceae nov ERR1022452
11 reactions and 10 genes.

reaction | equation | compartment | EC | gene rule | PMID
aspartate kinase, irreversible | L-aspartate + ATP => 4-Phospho-L-aspartate + ADP | cytosol | - | ERR1022452.contigs.RAST.CDS.432 | -
aspartate-semialdehyde dehydrogenase | L-Aspartate 4-semialdehyde + NADP+ + phosphate <=> 4-Phospho-L-aspartate + H+ + NADPH | cytosol | 1.2.1.11 | ERR1022452.contigs.RAST.CDS.589 | -
Glycine Hydroxymethyltransferase, Reversible | L-serine + 5,6,7,8-Tetrahydrofolate <=> Glycine + H2O + 5,10-Methylenetetrahydrofolate | cytosol | 2.1.2.1 | ERR1022452.contigs.RAST.CDS.1276 | -
homoserine dehydrogenase (NADH) | L-homoserine + NAD+ <=> L-Aspartate 4-semialdehyde + H+ + NADH | cytosol | 1.1.1.3 | ERR1022452.contigs.RAST.CDS.918 | -
homoserine dehydrogenase (NADPH) | L-homoserine + NADP+ <=> L-Aspartate 4-semialdehyde + H+ + NADPH | cytosol | 1.1.1.3 | ERR1022452.contigs.RAST.CDS.918 | -
homoserine kinase | ATP + L-homoserine => ADP + H+ + O-phosphonato-L-homoserine(2-) | cytosol | 2.7.1.39 | ERR1022452.contigs.RAST.CDS.917 | -
Threonine Synthase | H2O + O-phosphonato-L-homoserine(2-) => phosphate + L-threonine | cytosol | 4.2.3.1 | ERR1022452.contigs.RAST.CDS.1947 | -
Threonine dehydrogenase | H2O + NAD+ + L-threonine => Acetate + Glycine + 2 H+ + NADH | cytosol | - | - | -
L-Threonine Deaminase | L-threonine => 2-Oxobutanoate + Ammonium | cytosol | 4.3.1.19 | ERR1022452.contigs.RAST.CDS.489 | -
3-Phospho-D-glycerateNAD+ 2-oxidoreductase | 3-Phospho-D-glycerate + NAD+ <=> 3-phosphonatooxypyruvate(3-) + H+ + NADH | cytosol | 1.1.1.95 | ERR1022452.contigs.RAST.CDS.1448 or ERR1022452.contigs.RAST.CDS.1352 | -
Phosphoserine Transaminase | 3-phosphonatooxypyruvate(3-) + L-glutamate => 2-Oxoglutarate + O-Phospho-L-serine | cytosol | 2.6.1.52 | ERR1022452.contigs.RAST.CDS.1447 | -

Genes: ERR1022452.contigs.RAST.CDS.589, ERR1022452.contigs.RAST.CDS.432, ERR1022452.contigs.RAST.CDS.1276, ERR1022452.contigs.RAST.CDS.918, ERR1022452.contigs.RAST.CDS.917, ERR1022452.contigs.RAST.CDS.1448, ERR1022452.contigs.RAST.CDS.1352, ERR1022452.contigs.RAST.CDS.1447, ERR1022452.contigs.RAST.CDS.489, ERR1022452.contigs.RAST.CDS.1947